One subsystem of Lactobacillus zymae strain ACA-DC 3411 (Tjmoutinho/Lactobacillus), a genome-scale metabolic model of Levilactobacillus zymae: 5 reactions and 5 genes.
The model file names no subsystems; reactions are grouped by the subsystem or pathway that their identifiers have in BiGG, VMH, KEGG or MetaCyc, so a group may be only a fragment of its pathway.

reaction | equation | compartment | EC | gene rule | PMID
beta-Alanyl-N(pai)-methyl-L-histidine hydrolase | H2O + Anserine ⇌ beta-Alanine + 1-Methylhistidine | cytosol | 3.4.13.20, 3.4.13.5 | 267363_._3_._peg_._1596 | -
4-imidazolone-5-propanoate amidohydrolase | H2O + H+ + 4-Imidazolone-5-propanoate → N-Formimino-L-glutamate | cytosol | 3.5.2.7 | 267363_._3_._peg_._59 | -
5-Formiminotetrahydrofolate:L-glutamate N-formiminotransferase | L-Glutamate + 5-Formiminotetrahydrofolate ⇌ Tetrahydrofolate + N-Formimino-L-glutamate | cytosol | 2.1.2.5 | 267363_._3_._peg_._1449 | -
N-Formyl-L-aspartate amidohydrolase | H2O + N-Formyl-L-aspartate ⇌ L-Aspartate + Formate | cytosol | 3.5.1.15, 3.5.1.8 | 267363_._3_._peg_._203 | -
N-Formimino-L-glutamate formiminohydrolase | L-Glutamate + Formamide → H2O + N-Formimino-L-glutamate | cytosol | 3.5.3.8 | 267363_._3_._peg_._1413 | -

Subsystem: Histidine metabolism